Paracoccus_denitrificans_strain_DSM_413_SEED_model (Riemer1818/cattlelyst_models_2021): Tyrosine metabolism
Organism: Paracoccus denitrificans
6 reactions and 12 genes.
The model file names no subsystems; reactions are grouped by the subsystem or pathway that their identifiers have in BiGG, VMH, KEGG or MetaCyc, so a group may be only a fragment of its pathway.

1. rxn01203, EC 4.1.2.-
   2,4-Dihydroxyhept-2-enedioate -> Pyruvate + 4-Oxobutanoate  (cytosol_0)
   Genes: fig|266.10.peg.451 or fig|266.10.peg.242

2. Homogentisate:oxygen 1,2-oxidoreductase (decyclizing), EC 1.13.11.5
   O2 + Homogentisate <-> H+ + 4-Maleylacetoacetate  (cytosol_0)
   Genes: fig|266.10.peg.869 or fig|266.10.peg.387 or fig|266.10.peg.4427

3. Gentisate:oxygen 1,2-oxidoreductase (decyclizing), EC 1.13.11.4
   O2 + Gentisate <-> H+ + Maleylpyruvate  (cytosol_0)
   Genes: fig|266.10.peg.2890

4. 5-Oxopent-3-ene-1,2,5-tricarboxylate carboxy-lyase, EC 4.1.1.68
   H+ + 5-Carboxy-2-oxohept-3-enedioate -> CO2 + 2-Hydroxyhepta-2,4-dienedioate  (cytosol_0)
   Genes: fig|266.10.peg.2970

5. rxn02885, EC 5.3.2.M1, 5.3.3.-
   2-Hydroxyhepta-2,4-dienedioate -> 2-Oxohept-3-enedioate  (cytosol_0)
   Genes: fig|266.10.peg.2970

6. 3,4-Dihydroxyphenylethyleneglycol:NAD+ oxidoreductase, EC 1.1.1.1
   NAD + 3,4-Dihydroxyphenylethyleneglycol <-> NADH + H+ + 3,4-Dihydroxymandelaldehyde  (cytosol_0)
   Genes: fig|266.10.peg.158 or fig|266.10.peg.5147 or fig|266.10.peg.3258 or fig|266.10.peg.2967 or fig|266.10.peg.3019